Model Exported from COBRA Toolbox (emilpaulitz/PCM): MetaCyc:TCA cycle II (plants and fungi)
Organism: an organism or community that the file does not name
8 reactions and 2 genes.

1. 2-oxoglutarate:NAD+ 2-oxidoreductase (CoA-succinylating); (R08549), EC 1.2.1.105
   alpha-Ketoglutarate, 2-Oxoglutarate + CoA + NAD+ + 0.447505 prot_standard → NADH + Succinyl-CoA + CO2, carbon dioxide  (chloroplast)
   Note: Evidence and GPR from Uniprot or BRENDA

2. (S)-malate:NAD+ oxidoreductase (R00342), EC 1.1.1.37
   Malate + NAD+ + 0.00206286 prot_G00916 → NADH + Oxaloacetate + H+, proton  (chloroplast)
   Genes: ATSus_1_3G43540

3. (S)-malate:NAD+ oxidoreductase (reversible) (R00342_REV), EC 1.1.1.37
   NADH + Oxaloacetate + H+, proton + 0.0021426 prot_G00916 → Malate + NAD+  (chloroplast)
   Genes: ATSus_1_3G43540

4. (S)-malate hydro-lyase (fumarate-forming) (R01082), EC 4.2.1.2
   Malate + 0.447505 prot_standard → H2O, water + Fumarate  (chloroplast)
   Note: Imported from aragem model, gpr from Uniprot

5. acetyl-CoA:oxaloacetate C-acetyltransferase (thioester-hydrolysing) (R00351), EC 2.3.3.1, 2.3.3.3, 2.3.3.5, 2.3.3.16
   H2O, water + [FA0705] CoA 2:0 [Acetyl coenzyme A] + Oxaloacetate + 0.447505 prot_standard → H+, proton + Citrate + CoA  (chloroplast)

6. citrate hydro-lyase (cis-aconitate-forming) (R01325), EC 4.2.1.3
   Citrate + 4.73255 prot_G00582 → H2O, water + cis-Aconitate  (chloroplast)
   Genes: ATSus_1_2G13760

7. (S)-malate hydro-lyase (fumarate-forming) (reversible) (R01082_REV), EC 4.2.1.2
   H2O, water + Fumarate + 0.447505 prot_standard → Malate  (chloroplast)
   Note: Imported from aragem model, gpr from Uniprot

8. citrate hydro-lyase (cis-aconitate-forming) (reversible) (R01325_REV), EC 4.2.1.3
   H2O, water + cis-Aconitate + 4.82356 prot_G00582 → Citrate  (chloroplast)
   Genes: ATSus_1_2G13760